AAA027L06 (celawson87/reverseEcology): Peptidoglycan biosynthesis
Organism: an organism or community that the file does not name
6 reactions and 5 genes.
The model file names no subsystems; reactions are grouped by the subsystem or pathway that their identifiers have in BiGG, VMH, KEGG or MetaCyc, so a group may be only a fragment of its pathway.

1. Undecaprenyl-diphosphate phosphohydrolase, EC 3.6.1.27
   H2O + Bactoprenyl diphosphate -> Phosphate + H+ + Undecaprenylphosphate  (cytosol)
   Genes: AAA027L06_CDS_94

2. UDPMurAc(oyl-L-Ala-D-gamma-Glu-L-Lys-D-Ala-D-Ala):undecaprenyl-, EC 2.7.8.13
   Undecaprenylphosphate + UDP-N-acetylmuramoyl-L-alanyl-D-glutamyl-6-carboxy-L-lysyl-D-alanyl- D-alanine <-> UMP + Undecaprenyl-diphospho-N-acetylmuramoyl-L-alanyl-D-glutamyl-meso-2-6-diaminopimeloyl-D-alanyl-D-alanine  (cytosol)
   Genes: AAA027L06_CDS_739

3. UDPMurAc(oyl-L-Ala-D-gamma-Glu-L-Lys-D-Ala-D-Ala):undecaprenyl-, EC 2.7.8.13
   Undecaprenylphosphate + UDPMurAc(oyl-L-Ala-D-gamma-Glu-L-Lys-D-Ala-D-Ala) <-> UMP + MurAc(oyl-L-Ala-D-gamma-Glu-L-Lys-D-Ala-D-Ala)-diphospho- undecaprenol  (cytosol)
   Genes: AAA027L06_CDS_739

4. UDP-N-acetylglucosamine-N-acetylmuramyl-(pentapeptide)pyrophosphoryl-undecaprenol N-acetylglucosamine transferase, EC 2.4.1.227
   UDP-N-acetylglucosamine + MurAc(oyl-L-Ala-D-gamma-Glu-L-Lys-D-Ala-D-Ala)-diphospho- undecaprenol <-> UDP + Undecaprenyl-diphospho-N-acetylmuramoyl-(N-acetylglucosamine)-L-alanyl-gamma-D-glutamyl-L-lysyl-D-alanyl-D-alanine  (cytosol)
   Genes: AAA027L06_CDS_736

5. Undecaprenyl-diphospho-N-acetylmuramoyl-(N-acetylglucosamine)-, EC 6.3.5.-
   ATP + NH3 + Undecaprenyl-diphospho-N-acetylmuramoyl-(N-acetylglucosamine)-L-alanyl-gamma-D-glutamyl-L-lysyl-D-alanyl-D-alanine -> ADP + Phosphate + H+ + Undecaprenyl-diphospho-N-acetylmuramoyl-(N-acetylglucosamine)-L-alanyl-D-isoglutaminyl-L-lysyl-D-alanyl-D-alanine  (cytosol)
   Genes: AAA027L06_CDS_998 or AAA027L06_CDS_495

6. UDP-N-acetylglucosamine-N-acetylmuramyl-(pentapeptide)pyrophosphoryl-undecaprenol N-acetylglucosamine transferase, EC 2.4.1.227
   UDP-N-acetylglucosamine + Undecaprenyl-diphospho-N-acetylmuramoyl-L-alanyl-D-glutamyl-meso-2-6-diaminopimeloyl-D-alanyl-D-alanine <-> UDP + Undecaprenyl-diphospho-N-acetylmuramoyl--N-acetylglucosamine-L-ala-D-glu-meso-2-6-diaminopimeloyl-D-ala-D-ala  (cytosol)
   Genes: AAA027L06_CDS_736

Genes: AAA027L06_CDS_998, AAA027L06_CDS_495, AAA027L06_CDS_94, AAA027L06_CDS_736, AAA027L06_CDS_739